Model Exported from COBRA Toolbox (pwendering/COMMIT), a genome-scale metabolic model of an organism or community that the file does not name: subsystems with one or two reactions
The model file names no subsystems; reactions are grouped by the subsystem or pathway that their identifiers have in BiGG, VMH, KEGG or MetaCyc, so a group may be only a fragment of its pathway.

glycerol-3-phosphate to cytochrome bo oxidase electron transfer
- Ubiquinone-8 + Glycerol 3-phosphate => Ubiquinol-8 + Dihydroxyacetone phosphate in the cytosol. glycerol-3-phosphate dehydrogenase (ubiquinone-8), encoded by Soil762|Soil762.peg.286 or Soil762|Soil762.peg.653.

pentachlorophenol degradation
- NADH + 2,3,5,6-tetrachloro-1,4-benzoquinone => H+ + 2,3,5,6-tetrachlorohydroquinone + NAD+ in the cytosol. RXN-18404_c, encoded by Soil762|Soil762.peg.610.

Pyruvate metabolism
- L-Lactate + O2 => CO2 + H2O + Acetate in the cytosol. (S)-Lactate:oxygen 2-oxidoreductase(decarboxylating), encoded by Soil762|Soil762.peg.2022.

Butanoate metabolism
- CoA + ATP + butanoate => Diphosphate + AMP + Butanoyl-CoA in the cytosol. Butanoate:CoA ligase (AMP-forming), encoded by Soil762|Soil762.peg.3232.

ectoine degradation
- H2O + L-Aspartate 4-semialdehyde + NAD+ => 2 H+ + NADH + L-Aspartate in the cytosol. L-Aspartate-4-semialdehyde:NAD+ oxidoreductase, encoded by Soil762|Soil762.peg.2385 or Soil762|Soil762.peg.2956.